One subsystem of 342617.7 (emmamglass/PATHGENN), a genome-scale metabolic model of Streptococcus agalactiae CJB111: 7 reactions and 8 genes.
The model file names no subsystems; reactions are grouped by the subsystem or pathway that their identifiers have in BiGG, VMH, KEGG or MetaCyc, so a group may be only a fragment of its pathway.
Gene identifiers with a prefix, such as sbg:SBG_1505, appear to be sequence matches in KEGG and can belong to other species.

1. 4-Carboxymuconolactone carboxy-lyase, EC 4.1.1.44
   4-Carboxymuconolactone + H+ -> 3-oxoadipate-enol-lactone + CO2  (cytosol)
   Genes: sbg:SBG_1505 or mpe:MYPE1860 or sagm:BSA_5140

2. 4-Carboxymethylbut-3-en-4-olide enol-lactonohydrolase, EC 3.1.1.24
   3-oxoadipate-enol-lactone + H2O <-> 3-Oxoadipate + H+  (cytosol)
   Genes: pig:EGT29_27580

3. Catechol:oxygen 2,3-oxidoreductase(decyclizing), EC 1.13.11.2
   Catechol + O2 -> 2-Hydroxymuconic semialdehyde + H+  (cytosol)
   Genes: emu:EMQU_2386 or sak:SAK_2019

4. 2,3-dihydroxybenzenesulfonate 2,3-dioxygenase, EC 1.13.11.2
   3-Sulfocatechol + H2O + O2 -> 2-Hydroxymuconate + 2 H+ + Sulfite  (cytosol)
   Genes: emu:EMQU_2386 or sak:SAK_2019

5. 4-oxalocrotonate tautomerase, EC 5.3.2.-, 5.3.2.6
   2-Hydroxymuconate <-> 4-Oxalocrotonate  (cytosol)
   Genes: sag:SAG1079

6. benzoate 1,2-dioxygenase, EC 1.14.12.10
   NADH + O2 + H+ + Benzoate -> cis-1,2-dihydroxybenzoate + NAD  (cytosol)
   Genes: sfd:USDA257_c54430

7. rxn03898, EC 1.14.12.10
   NADPH + O2 + H+ + Benzoate -> NADP + cis-1,2-dihydroxybenzoate  (cytosol)
   Genes: sfd:USDA257_c54430

Subsystem: Benzoate degradation